Organism: Rattus norvegicus
Category: Metabolic

Summary
A triglyceride (TG, triacylglycerol, TAG, or triacylglyceride) is an ester derived from glycerol and three fatty acids. Triglycerides are the main constituents of body fat in humans and other animals, as well as vegetable fat. They are also present in the blood to enable the bidirectional transference of adipose fat and blood glucose from the liver, and are a major component of human skin oils (Wikipedia). De novo biosynthesis of triglycerides is also known as the phosphatidic acid pathway, and it is mainly associated with the liver and adipose tissue. All membrane-localized enzymes are coloured dark green in the image. First, dihydroxyacetone phosphate (or glycerone phosphate) from glycolysis is used by the cytosolic enzyme glycerol-3-phosphate dehydrogenase [NAD(+)] to synthesize sn-glycerol 3-phosphate. Second, the mitochondrial outer membrane enzyme glycerol-3-phosphate acyltransferase esterifies an acyl-group to the sn-1 position of sn-glycerol 3-phosphate to form 1-acyl-sn-glycerol 3-phosphate (lysophosphatidic acid or LPA). The next three steps are localized to the endoplasmic reticulum membrane. The enzyme 1-acyl-sn-glycerol-3-phosphate acyltransferase converts LPA into phosphatidic acid (1,2-diacyl-sn-glycerol 3-phosphate) by esterifying an acyl-group to the sn-2 position of the glycerol backbone. Next, magnesium-dependent phosphatidate phosphatase catalyzes the conversion of phosphatidic acid into diacylglycerol. Last, the enzyme diacylglycerol O-acyltransferase synthesizes triacylglycerol from diacylglycerol and a fatty acyl-CoA.

Reactions and transport
1. NADH + Dihydroxyacetone phosphate + Hydrogen Ion => NAD + Glycerol 3-phosphate; enzyme: Glycerol-3-phosphate dehydrogenase [NAD(+)], cytoplasmic (Gpd1l)
2. alpha-Linolenoyl-CoA + Glycerol 3-phosphate => Coenzyme A + LPA(18:3(9Z,12Z,15Z)/0:0); enzyme: Glycerol-3-phosphate acyltransferase 2, mitochondrial (Gpat2)
3. Transport: LPA(18:3(9Z,12Z,15Z)/0:0) [Mitochondrial Outer Membrane] => LPA(18:3(9Z,12Z,15Z)/0:0) [Endoplasmic Reticulum Membrane]
4. alpha-Linolenoyl-CoA + LPA(18:3(9Z,12Z,15Z)/0:0) => Coenzyme A + PA(18:3(9Z,12Z,15Z)/18:3(9Z,12Z,15Z)); enzyme: 1-acylglycerol-3-phosphate O-acyltransferase 1
5. Water + PA(18:3(9Z,12Z,15Z)/18:3(9Z,12Z,15Z)) => DG(18:3(9Z,12Z,15Z)/18:3(9Z,12Z,15Z)/0:0) + Phosphate; enzyme: Lipin 2
6. Tetracosanoyl-CoA + DG(18:3(9Z,12Z,15Z)/18:3(9Z,12Z,15Z)/0:0) => Coenzyme A + TG(18:3(9Z,12Z,15Z)/18:3(9Z,12Z,15Z)/24:0); enzyme: Diacylglycerol O-acyltransferase (Dgat1)

Linked pathways
Glycolysis via Dihydroxyacetone phosphate

Proteins
Glycerol-3-phosphate dehydrogenase [NAD(+)] (Gpd1l, D3ZAP9); Glycerol-3-phosphate acyltransferase 2, mitochondrial (Gpat2, D3ZI76); 1-acylglycerol-3-phosphate O-acyltransferase 1; Lipin 2; Diacylglycerol O-acyltransferase 1 (Dgat1, Q9ERM3)

Metabolites
Coenzyme A; DG(18:3(9Z,12Z,15Z)/18:3(9Z,12Z,15Z)/0:0); Dihydroxyacetone phosphate; Glycerol 3-phosphate; Hydrogen Ion; LPA(18:3(9Z,12Z,15Z)/0:0); NAD; NADH; PA(18:3(9Z,12Z,15Z)/18:3(9Z,12Z,15Z)); Phosphate; TG(18:3(9Z,12Z,15Z)/18:3(9Z,12Z,15Z)/24:0); Tetracosanoyl-CoA; Water; alpha-Linolenoyl-CoA

Pathway: De Novo Triacylglycerol Biosynthesis TG(18:3(9Z,12Z,15Z)/18:3(9Z,12Z,15Z)/24:0) (SMP0091112, PW092132)